One subsystem of AGORA 1.03 Cellulosimicrobium cellulans J36, a genome-scale metabolic model of Cellulosimicrobium cellulans J36: 4 reactions and 4 genes.

1. Propanoate:CoA ligase (AMP-forming) irreversible
   ATP + proton + propionate => Propinol adenylate + Diphosphate  (cytosol)
   Genes: g.216424.CDS.566

2. Propinol Adenylate:Coa Ligase (AMP-Forming) Ec:6.2.1.17 Ec:6.2.1.1
   Propinol adenylate + Coenzyme A <=> AMP + proton + Propanoyl-CoA  (cytosol)
   Genes: g.216424.CDS.566

3. D-Glyceraldehyde:NAD+ Oxidoreductase Ec:1.2.1.3
   D-Glyceraldehyde + Water + Nicotinamide adenine dinucleotide <=> D-glycerate + 2 proton + Nicotinamide adenine dinucleotide - reduced  (cytosol)
   Genes: g.216424.CDS.1946

4. ATP:(R)-Glycerate 3-Phosphotransferase Ec:2.7.1.31
   ATP + D-glycerate => 3-Phospho-D-glycerate + ADP + proton  (cytosol)
   Genes: g.216424.CDS.2239 or g.216424.CDS.820

Genes: g.216424.CDS.566, g.216424.CDS.2239, g.216424.CDS.820, g.216424.CDS.1946

Subsystem: Unassigned